MetaCyc:pyrimidine salvage pathway in an organism or community that the file does not name
Subsystem of Model Exported from COBRA Toolbox (emilpaulitz/PCM), a genome-scale metabolic model of an organism or community that the file does not name. It holds 4 reactions and 3 genes.

1. GTP:uridine 5'-phosphotransferase, EC 2.7.1.48
   Uridine + Guanosine triphosphate + 4.70573 prot_Q9LK34 → H+, proton + Uridine 5-phosphate + Guanosine diphosphate  (chloroplast)
   Genes: At3g27190
   Note: Imported from aragem model, gpr from Uniprot

2. UMP:diphosphate phospho-alpha-D-ribosyltransferase, EC 2.4.2.9
   Diphosphate, Pyrophosphate + Uridine 5-phosphate + 1.46607 prot_Q9M336 → 5-Phosphoribosyl 1-pyrophosphate + Uracil  (chloroplast)
   Genes: At3g53900

3. UMP:diphosphate phospho-alpha-D-ribosyltransferase (reversible), EC 2.4.2.9
   5-Phosphoribosyl 1-pyrophosphate + Uracil + 1.46607 prot_Q9M336 → Diphosphate, Pyrophosphate + Uridine 5-phosphate  (chloroplast)
   Genes: At3g53900

4. GTP:uridine 5'-phosphotransferase, EC 2.7.1.48
   Uridine + Guanosine triphosphate + 4.72483 prot_Q9FKS0 → H+, proton + Uridine 5-phosphate + Guanosine diphosphate  (chloroplast)
   Genes: At5g40870
   Note: Imported from aragem model, gpr from Uniprot